Aminobenzoate degradation in Chlorobium phaeobacteroides (strain DSM 266)
Subsystem of Path2Models BMID000000140762, a genome-scale metabolic model of Chlorobium phaeobacteroides (strain DSM 266). It holds 2 reactions and 3 genes.
The model assigns no subsystems; reactions are grouped by the KEGG pathway of their KEGG reaction, so a group may be only a fragment of its pathway. Arrows are two-way because the pipeline did not curate directions.

- H2O + 4-nitrophenyl phosphate ⇌ H(+) + 4-nitrophenolate + phosphate in the intracellular. 4-Nitrophenyl phosphate phosphohydrolase (EC 3.1.3.1, 3.1.3.2, 3.1.3.41), encoded by Cpha266_2693 or Cpha266_1069.
- H2O + Benzoyl phosphate ⇌ 2 H(+) + benzoate + phosphate in the intracellular. Benzoyl phosphate phosphohydrolase (EC 3.6.1.7), encoded by Cpha266_2679.

Genes: Cpha266_2693, Cpha266_1069, Cpha266_2679